coenzyme A biosynthesis I (prokaryotic) in an organism or community that the file does not name
Subsystem of Generated by homology with MetaCyc database (JunGeng/Microbiota-D3), a genome-scale metabolic model of an organism or community that the file does not name. It holds 4 reactions and 3 genes.

1. phosphopantothenoylcysteine synthetase (P-PANTOCYSLIG-RXN), EC 6.3.2.5
   (R)-4'-phosphopantothenate + CTP + L-cysteine => CMP + diphosphate + H+ + (R)-4'-phosphopantothenoyl-L-cysteine  (system)
   Genes: WP_004609862.1
   Rhea 25157; KEGG R04231

2. phosphopantothenoylcysteine decarboxylase;4'-phosphopantothenoylcysteine decarboxylase (P-PANTOCYSDECARB-RXN), EC 4.1.1.36
   H+ + (R)-4'-phosphopantothenoyl-L-cysteine => CO2 + 4'-phosphopantetheine  (system)
   Genes: WP_004609862.1
   Rhea 16794; KEGG R03269

3. 4'-phosphopantetheine adenylyltransferase;pantetheine-phosphate adenylyltransferase;4'-phosphopantotheine adenylyltransferase (PANTEPADENYLYLTRAN-RXN), EC 2.7.7.3
   ATP + 4'-phosphopantetheine + H+ => 3'-dephospho-CoA + diphosphate  (system)
   Genes: WP_004610214.1
   Rhea 19802; KEGG R03035

4. dephospho-CoA kinase (DEPHOSPHOCOAKIN-RXN), EC 2.7.1.24
   ATP + 3'-dephospho-CoA => ADP + CoA + H+  (system)
   Genes: WP_004609161.1
   Rhea 18246; KEGG R00130

Genes: WP_004609161.1, WP_004609862.1, WP_004610214.1